Cardiolipin Biosynthesis CL(12:0/a-13:0/17:0/i-21:0) (SMP0191745)

Organism: Homo sapiens
Category: Metabolite Pathway / Metabolic

Summary:
Cardiolipin (CL) is an important component of the inner mitochondrial membrane where it constitutes about 20% of the total lipid composition. It is essential for the optimal function of numerous enzymes that are involved in mitochondrial energy metabolism (Wikipedia). Cardiolipin biosynthesis occurs mainly in the mitochondria, but there also exists an alternative synthesis route for CDP-diacylglycerol that takes place in the endoplasmic reticulum. This second route may supplement this pathway. All membrane-localized enzymes are coloured dark green in the image. First, dihydroxyacetone phosphate (or glycerone phosphate) from glycolysis is used by the cytosolic enzyme glycerol-3-phosphate dehydrogenase [NAD(+)] to synthesize sn-glycerol 3-phosphate. Second, the mitochondrial outer membrane enzyme glycerol-3-phosphate acyltransferase esterifies an acyl-group to the sn-1 position of sn-glycerol 3-phosphate to form 1-acyl-sn-glycerol 3-phosphate (lysophosphatidic acid or LPA). Third, the enzyme 1-acyl-sn-glycerol-3-phosphate acyltransferase converts LPA into phosphatidic acid (PA or 1,2-diacyl-sn-glycerol 3-phosphate) by esterifying an acyl-group to the sn-2 position of the glycerol backbone. PA is then transferred to the inner mitochondrial membrane to continue cardiolipin synthesis. Fourth, magnesium-dependent phosphatidate cytidylyltransferase catalyzes the conversion of PA into CDP-diacylglycerol. Fifth, CDP-diacylglycerol--glycerol-3-phosphate 3-phosphatidyltransferase synthesizes phosphatidylglycerophosphate (PGP). Sixth, phosphatidylglycerophosphatase and protein-tyrosine phosphatase dephosphorylates PGP to form phosphatidylglycerol (PG). Last, cardiolipin synthase catalyzes the synthesis of cardiolipin by transferring a phosphatidyl group from a second CDP-diacylglycerol to PG. It requires a divalent metal cation cofactor.

Reactions among these elements:
1. Dihydroxyacetone phosphate + NADH => Glycerol 3-phosphate + NAD; catalysed by Glycerol-3-phosphate dehydrogenase [NAD(+)], cytoplasmic (GPD1)
2. Lauroyl-CoA + Glycerol 3-phosphate => Coenzyme A + LysoPA(12:0/0:0); catalysed by Glycerol-3-phosphate acyltransferase (GPAM), glycerol-3-phosphate acyltransferase

Proteins:
Glycerol-3-phosphate dehydrogenase [NAD(+)], cytoplasmic (GPD1, P21695); 1-Acyl-sn-glycerol-3-phosphate acyltransferase epsilon (AGPAT5, Q9NUQ2); Phosphatidate cytidylyltransferase 2 (CDS2, O95674); CDP-diacylglycerol--glycerol-3-phosphate 3-phosphatidyltransferase, mitochondrial (PGS1, Q32NB8); Phosphatidylglycerophosphatase and protein-tyrosine phosphatase 1 (PTPMT1, Q8WUK0); Glycerol-3-phosphate acyltransferase

Genes in the diagram:
GPAM

Metabolites:
Anteisotridecanoyl-CoA; Coenzyme A; Cytidine monophosphate; Cytidine triphosphate; Dihydroxyacetone phosphate; Glycerol 3-phosphate; Hydrogen Ion; Lauroyl-CoA; LysoPA(12:0/0:0); NAD; NADH; PG(16:0/16:0); Phosphate; Pyrophosphate; Water

References:
PMID 16678169, PMID 21173190, PMID 22409430, PMID 16460752, PMID 24549054, PMID 7772607, PMID 14702039, PMID 17974005